One subsystem of KBase model GCF_000317975.2, a genome-scale metabolic model of Carnobacterium maltaromaticum LMA28: 16 reactions and 38 genes.
The model file names no subsystems; reactions are grouped by the subsystem or pathway that their identifiers have in BiGG, VMH, KEGG or MetaCyc, so a group may be only a fragment of its pathway.

reaction | equation | compartment | EC | gene rule | PMID
Salicin 6-phosphate glucohydrolase | H2O + Salicin-6P -> beta-D-Glucose 6-phosphate + Saligenin | cytosol | 3.2.1.86 | BN424_RS01110 and BN424_RS00930 and BN424_RS14750 and BN424_RS02810 and BN424_RS15290 and BN424_RS11680 and BN424_RS04290 and BN424_RS02460 and BN424_RS14280 and BN424_RS15285 and BN424_RS10735 and BN424_RS04525 and BN424_RS03305 and BN424_RS16560 and BN424_RS00640 | -
beta-D-Glucose 6-phosphate ketol-isomerase | beta-D-Glucose 6-phosphate <-> D-fructose-6-phosphate | cytosol | 5.3.1.9 | BN424_RS04770 | -
alpha-D-Glucose 6-phosphate ketol-isomerase | D-glucose-6-phosphate <-> beta-D-Glucose 6-phosphate | cytosol | 5.1.3.15, 5.3.1.9 | BN424_RS04770 | -
D-Glyceraldehyde-3-phosphate:NAD+ oxidoreductase(phosphorylating) | NAD + Phosphate + Glyceraldehyde3-phosphate <-> NADH + H+ + 1,3-Bisphospho-D-glycerate | cytosol | 1.2.1.12, 1.2.1.59 | BN424_RS12640 | -
ATP:3-phospho-D-glycerate 1-phosphotransferase | ATP + 3-Phosphoglycerate <-> ADP + 1,3-Bisphospho-D-glycerate | cytosol | 2.7.2.3 | BN424_RS12635 | -
(S)-Lactate:NAD+ oxidoreductase | NAD + L-Lactate <-> NADH + Pyruvate + H+ | cytosol | 1.1.1.27 | BN424_RS03585 and BN424_RS02125 and BN424_RS02815 and BN424_RS06360 | -
ATP:pyruvate 2-O-phosphotransferase | ATP + Pyruvate <-> ADP + Phosphoenolpyruvate + H+ | cytosol | 2.7.1.40 | BN424_RS07060 | -
2-phospho-D-glycerate hydro-lyase (phosphoenolpyruvate-forming) | 2-Phospho-D-glycerate <-> H2O + Phosphoenolpyruvate | cytosol | 4.2.1.11 | BN424_RS12620 | -
pyruvate:thiamin diphosphate acetaldehydetransferase (decarboxylating) | Pyruvate + TPP + H+ -> CO2 + 2-Hydroxyethyl-ThPP | cytosol | 1.2.4.1, 2.2.1.6, 4.1.1.1 | BN424_RS02265 or (BN424_RS17025 and BN424_RS17020) or BN424_RS05620 or (BN424_RS06340 and BN424_RS06345) | -
2-(alpha-Hydroxyethyl)thiamine diphosphate:lipoamide | Lipoamide + 2-Hydroxyethyl-ThPP <-> TPP + S-Acetyldihydrolipoamide | cytosol | 1.2.4.1 | BN424_RS06340 and BN424_RS06345 | -
rxn00544 | TPP + Acetaldehyde <-> 2-Hydroxyethyl-ThPP | cytosol | 4.1.1.1 | BN424_RS02265 | -
acetyl-CoA:enzyme N6-(dihydrolipoyl)lysine S-acetyltransferase | Acetyl-CoA + Dihydrolipoamide <-> CoA + S-Acetyldihydrolipoamide | cytosol | 2.3.1.12 | BN424_RS06350 | -
D-glyceraldehyde-3-phosphate aldose-ketose-isomerase | Glyceraldehyde3-phosphate <-> Glycerone-phosphate | cytosol | 5.3.1.1 | BN424_RS12630 | -
Arbutin 6-phosphate glucohydrolase | H2O + Arbutin-6P -> Quinol + beta-D-Glucose 6-phosphate | cytosol | 3.2.1.86 | BN424_RS01110 and BN424_RS00930 and BN424_RS14750 and BN424_RS02810 and BN424_RS15290 and BN424_RS11680 and BN424_RS04290 and BN424_RS02460 and BN424_RS14280 and BN424_RS15285 and BN424_RS10735 and BN424_RS04525 and BN424_RS03305 and BN424_RS16560 and BN424_RS00640 | -
2-Phospho-D-glycerate 2,3-phosphomutase | 2-Phospho-D-glycerate <-> 3-Phosphoglycerate | cytosol | 5.4.2.1, 5.4.2.11, 5.4.2.12 | BN424_RS13875 or BN424_RS12625 | -
Ethanol:NAD+ oxidoreductase | NAD + Ethanol <-> NADH + H+ + Acetaldehyde | cytosol | 1.1.1.1, 1.1.1.71 | BN424_RS09750 and BN424_RS13795 and BN424_RS17290 and BN424_RS06965 | -

Genes: BN424_RS06340, BN424_RS06345, BN424_RS02265, BN424_RS07060, BN424_RS01110, BN424_RS00930, BN424_RS14750, BN424_RS02810, BN424_RS15290, BN424_RS11680, BN424_RS04290, BN424_RS02460, BN424_RS14280, BN424_RS15285, BN424_RS10735, BN424_RS04525, BN424_RS03305, BN424_RS16560, BN424_RS00640, BN424_RS12640, BN424_RS04770, BN424_RS03585, BN424_RS02125, BN424_RS02815, BN424_RS06360, BN424_RS12630, BN424_RS06350, BN424_RS12635, BN424_RS13875, BN424_RS12625, BN424_RS09750, BN424_RS13795, BN424_RS17290, BN424_RS06965, BN424_RS17025, BN424_RS17020, BN424_RS05620, BN424_RS12620

Subsystem: Glycolysis / Gluconeogenesis